L-isoleucine biosynthesis V in Megasphaera sp. MJR8396C
Subsystem of 2775506928_genes (wtscott31/megasphaera-mjr8396c-gem), a genome-scale metabolic model of Megasphaera sp. MJR8396C. It holds 6 reactions.

reaction | equation | compartment | EC | gene rule | PMID
Acetate:CoA ligase (AMP-forming) | ATP + CoA + Acetate => PPi + H+ + AMP + Acetyl-CoA | cytosol | 6.2.1.1 | - | -
ATP:acetate adenylyltransferase | ATP + Acetate => PPi + Acetyl adenylate | cytosol | 6.2.1.1 | - | -
acetyl adenylate:CoA acetyltransferase | CoA + Acetyl adenylate => H+ + AMP + Acetyl-CoA | cytosol | 6.2.1.1 | - | -
L-Leucine:2-oxoglutarate aminotransferase | 2-Oxoglutarate + L-Leucine <=> L-Glutamate + 4MOP | cytosol | 2.6.1.6, 2.6.1.42 | - | -
L-Valine:2-oxoglutarate aminotransferase | 2-Oxoglutarate + L-Valine <=> L-Glutamate + 3-Methyl-2-oxobutanoate | cytosol | 2.6.1.6, 2.6.1.42 | - | -
L-Isoleucine:2-oxoglutarate aminotransferase | 2-Oxoglutarate + L-Isoleucine <=> L-Glutamate + 3MOP | cytosol | 2.6.1.6, 2.6.1.42 | - | -